One carbon pool by folate in Paenibacillus odorifer
Subsystem of KBase model GCF_000758725.1, a genome-scale metabolic model of Paenibacillus odorifer. It holds 8 reactions and 8 genes.
The model file names no subsystems; reactions are grouped by the subsystem or pathway that their identifiers have in BiGG, VMH, KEGG or MetaCyc, so a group may be only a fragment of its pathway.

- NADP + 5-Methyltetrahydrofolate ⇌ NADPH + H+ + 5-10-Methylenetetrahydrofolate in the cytosol. 5-methyltetrahydrofolate:NADP+ oxidoreductase (EC 1.5.1.20), encoded by PODO_RS12005 and PODO_RS10490. KEGG R01224.
- NADP + 5-10-Methylenetetrahydrofolate ⇌ NADPH + 5-10-Methenyltetrahydrofolate in the cytosol. 5,10-methylenetetrahydrofolate:NADP+ oxidoreductase (EC 1.5.1.5), encoded by folD. KEGG R01220.
- H2O + 5-10-Methenyltetrahydrofolate ⇌ H+ + 10-Formyltetrahydrofolate in the cytosol. 5,10-Methenyltetrahydrofolate 5-hydrolase(decyclizing) (EC 3.5.4.9), encoded by PODO_RS28150 or folD. KEGG R01655.
- ATP + Formate + Tetrahydrofolate ⇌ ADP + Phosphate + 10-Formyltetrahydrofolate in the cytosol. Formate:tetrahydrofolate ligase (ADP-forming) (EC 6.3.4.3), encoded by PODO_RS28150. KEGG R00943.
- NAD + 5-Methyltetrahydrofolate ⇌ NADH + H+ + 5-10-Methylenetetrahydrofolate in the cytosol. 5-methyltetrahydrofolate:NAD+ oxidoreductase (EC 1.5.1.20), encoded by PODO_RS12005 and PODO_RS10490. KEGG R07168.
- ATP + 5-Formyltetrahydrofolate → ADP + Phosphate + 5-10-Methenyltetrahydrofolate in the cytosol. 5-Formyltetrahydrofolate cyclo-ligase (ADP-forming) (EC 6.3.3.2), encoded by PODO_RS04840. KEGG R02301.
- NADP + Tetrahydrofolate ⇌ NADPH + H+ + Dihydrofolate in the cytosol. 5,6,7,8-Tetrahydrofolate:NADP+ oxidoreductase (EC 1.5.1.3), encoded by PODO_RS21580 and PODO_RS16380 and PODO_RS21055. KEGG R00939.
- NADP + Dihydrofolate ⇌ NADPH + H+ + Folate in the cytosol. Dihydrofolate:NADP+ oxidoreductase (EC 1.5.1.3), encoded by PODO_RS21580 and PODO_RS16380 and PODO_RS21055. KEGG R02236.

Genes: PODO_RS12005, PODO_RS10490, folD, PODO_RS28150, PODO_RS04840, PODO_RS21580, PODO_RS16380, PODO_RS21055